# Sphingolipid metabolism - Mycoplasmopsis canis LV
KEGG pathway mcas00600
Organism: Mycoplasmopsis canis LV (Prokaryotes > Bacteria > Mycoplasmatota > Mycoplasmopsis)
Genes are placed on KEGG's reference pathway by orthology. The organism may not use every step.
Class: Metabolism > Lipid metabolism

[Reactions]
* Gangliotriaosylceramide-II3 sulfate => Lactosylceramide sulfate. Gangliotriaosylceramide-II3 sulfate + H2O <=> Lactosylceramide sulfate + N-Acetyl-D-galactosamine (R12963, EC 3.2.1.52). Catalysed by hexosaminidase: AAW50_01285.
* Globoside => alpha-D-Galactosyl-(1->4)-beta-D-galactosyl-(1->4)-beta-D-glucosyl-(1<->1)-ceramide. alpha-D-Galactosyl-(1->4)-beta-D-galactosyl-(1->4)-beta-D-glucosyl-(1<->1)-ceramide + N-Acetyl-D-galactosamine <=> Globoside + H2O (R04184, EC 3.2.1.52). Catalysed by hexosaminidase: AAW50_01285.
* N-Acetyl-D-galactosaminyl-(N-acetylneuraminyl)-D-galactosyl-D-glucosylceramide => GM3. N-Acetyl-D-galactosaminyl-(N-acetylneuraminyl)-D-galactosyl-D-glucosylceramide + H2O <=> GM3 + N-Acetyl-D-galactosamine (R04586, EC 3.2.1.52). Catalysed by hexosaminidase: AAW50_01285.
* GA2 => Lactosylceramide. GA2 + H2O <=> Lactosylceramide + N-Acetyl-D-galactosamine (R03492, EC 3.2.1.52). Catalysed by hexosaminidase: AAW50_01285.
